. (ModelSEED/MicrobiomeNotebooks): Fatty Acid Degradation
Organism: an organism or community that the file does not name
11 reactions and 5 genes.
The model file names no subsystems; reactions are grouped by the subsystem or pathway that their identifiers have in BiGG, VMH, KEGG or MetaCyc, so a group may be only a fragment of its pathway.

1. Octanoyl-CoA:oxygen 2-oxidoreductase, EC 1.3.3.6, 1.3.99.-, 1.3.99.13
   FAD + H+ + Octanoyl-CoA <=> FADH2 + (2E)-Octenoyl-CoA  (cytosol)
   Genes: KBDCAC_03755

2. (S)-3-Hydroxybutanoyl-CoA:NAD+ oxidoreductase, EC 1.1.1.211, 1.1.1.35
   NAD + (S)-3-Hydroxybutyryl-CoA <=> NADH + H+ + Acetoacetyl-CoA  (cytosol)
   Genes: KBDCAC_03745 or KBDCAC_10650

3. Acetyl-CoA:acetyl-CoA C-acetyltransferase, EC 2.3.1.9
   2 Acetyl-CoA <=> CoA + Acetoacetyl-CoA  (cytosol)
   Genes: KBDCAC_03740 or KBDCAC_03740 or KBDCAC_05305

4. Lauroyl-CoA:(acceptor) 2,3-oxidoreductase, EC 1.3.3.6, 1.3.99.-, 1.3.99.13
   FAD + H+ + Lauroyl-CoA <=> FADH2 + (2E)-Dodecenoyl-CoA  (cytosol)
   Genes: KBDCAC_03755

5. Decanoyl-CoA:(acceptor) 2,3-oxidoreductase, EC 1.3.3.6, 1.3.99.-, 1.3.99.13
   FAD + H+ + Decanoyl-CoA <=> FADH2 + (2E)-Decenoyl-CoA  (cytosol)
   Genes: KBDCAC_03755

6. Glutaryl-CoA:(acceptor) 2,3-oxidoreductase (decarboxylating), EC 1.3.99.7
   FAD + H+ + Glutaryl-CoA => CO2 + Crotonyl-CoA + FADH2  (cytosol)
   Genes: KBDCAC_03755

7. Butanoyl-CoA:oxygen 2-oxidoreductase, EC 1.3.3.6, 1.3.8.1, 1.3.99.-
   Crotonyl-CoA + FADH2 => FAD + H+ + Butyryl-CoA  (cytosol)
   Genes: KBDCAC_03755

8. Tetradecanoyl-CoA:(acceptor) 2,3-oxidoreductase, EC 1.3.3.6, 1.3.99.-, 1.3.99.13
   FAD + H+ + Myristoyl-CoA <=> FADH2 + (2E)-Tetradecenoyl-CoA  (cytosol)
   Genes: KBDCAC_03755

9. Palmitoyl-CoA:oxygen 2-oxidoreductase, EC 1.3.3.6, 1.3.8.9, 1.3.99.-
   FAD + H+ + Palmitoyl-CoA <=> FADH2 + (2E)-Hexadecenoyl-CoA  (cytosol)
   Genes: KBDCAC_03755

10. Hexanoyl-CoA:(acceptor) 2,3-oxidoreductase, EC 1.3.3.6, 1.3.8.1, 1.3.99.-
   FAD + H+ + Hexanoyl-CoA <=> FADH2 + (2E)-Hexenoyl-CoA  (cytosol)
   Genes: KBDCAC_03755

11. (S)-3-Hydroxybutanoyl-CoA hydro-lyase, EC 4.2.1.-, 4.2.1.17, 4.2.1.55
   (S)-3-Hydroxybutyryl-CoA => H2O + Crotonyl-CoA  (cytosol)
   Genes: KBDCAC_03745 or KBDCAC_10650

Genes: KBDCAC_03755, KBDCAC_03745, KBDCAC_10650, KBDCAC_03740, KBDCAC_05305